Cardiolipin Biosynthesis CL(11:0/11:0/a-17:0/i-24:0) (SMP0182761)

Organism: Homo sapiens
Category: Metabolite Pathway / Metabolic

Reactions among these elements
1. Dihydroxyacetone phosphate + NADH => Glycerol 3-phosphate + NAD; enzyme: Glycerol-3-phosphate dehydrogenase [NAD(+)], cytoplasmic (GPD1)

Proteins
Glycerol-3-phosphate dehydrogenase [NAD(+)], cytoplasmic (GPD1, P21695); 1-Acyl-sn-glycerol-3-phosphate acyltransferase epsilon (AGPAT5, Q9NUQ2); Phosphatidate cytidylyltransferase 2 (CDS2, O95674); CDP-diacylglycerol--glycerol-3-phosphate 3-phosphatidyltransferase, mitochondrial (PGS1, Q32NB8); Phosphatidylglycerophosphatase and protein-tyrosine phosphatase 1 (PTPMT1, Q8WUK0); Cardiolipin synthase (CRLS1, Q9UJA2); Glycerol-3-phosphate acyltransferase

Genes in the diagram
GPAM

Metabolites
CDP-DG(a-17:0/i-24:0); Coenzyme A; Cytidine monophosphate; Cytidine triphosphate; Dihydroxyacetone phosphate; Glycerol 3-phosphate; Hydrogen Ion; NAD; NADH; PG(16:0/16:0); Phosphate; Pyrophosphate; Undecanoyl-CoA; Water

Description
Cardiolipin (CL) is an important component of the inner mitochondrial membrane where it constitutes about 20% of the total lipid composition. It is essential for the optimal function of numerous enzymes that are involved in mitochondrial energy metabolism (Wikipedia). Cardiolipin biosynthesis occurs mainly in the mitochondria, but there also exists an alternative synthesis route for CDP-diacylglycerol that takes place in the endoplasmic reticulum. This second route may supplement this pathway. All membrane-localized enzymes are coloured dark green in the image. First, dihydroxyacetone phosphate (or glycerone phosphate) from glycolysis is used by the cytosolic enzyme glycerol-3-phosphate dehydrogenase [NAD(+)] to synthesize sn-glycerol 3-phosphate. Second, the mitochondrial outer membrane enzyme glycerol-3-phosphate acyltransferase esterifies an acyl-group to the sn-1 position of sn-glycerol 3-phosphate to form 1-acyl-sn-glycerol 3-phosphate (lysophosphatidic acid or LPA). Third, the enzyme 1-acyl-sn-glycerol-3-phosphate acyltransferase converts LPA into phosphatidic acid (PA or 1,2-diacyl-sn-glycerol 3-phosphate) by esterifying an acyl-group to the sn-2 position of the glycerol backbone. PA is then transferred to the inner mitochondrial membrane to continue cardiolipin synthesis. Fourth, magnesium-dependent phosphatidate cytidylyltransferase catalyzes the conversion of PA into CDP-diacylglycerol. Fifth, CDP-diacylglycerol--glycerol-3-phosphate 3-phosphatidyltransferase synthesizes phosphatidylglycerophosphate (PGP). Sixth, phosphatidylglycerophosphatase and protein-tyrosine phosphatase dephosphorylates PGP to form phosphatidylglycerol (PG). Last, cardiolipin synthase catalyzes the synthesis of cardiolipin by transferring a phosphatidyl group from a second CDP-diacylglycerol to PG. It requires a divalent metal cation cofactor.

References
PMID 16678169, PMID 21173190, PMID 22409430, PMID 16460752, PMID 24549054, PMID 7772607, PMID 14702039, PMID 17974005